Glyoxylate and dicarboxylate metabolism in an organism or community that the file does not name
Subsystem of 892_or_mb1_mdr_rdr_dp_mb2_lib_bz_fix (JorgeAEP/JorgeEspejel_MasterThesis), a genome-scale metabolic model of an organism or community that the file does not name. It holds 7 reactions and 15 genes.
The model file names no subsystems; reactions are grouped by the subsystem or pathway that their identifiers have in BiGG, VMH, KEGG or MetaCyc, so a group may be only a fragment of its pathway.

- 4 Hydroxy 2 oxoglutarate <=> Glyoxylate + Pyruvate in the cytosol. 2-dehydro-3-deoxy-phosphogluconate aldolase (EC 4.1.3.16, 4.1.3.42), no gene assigned.
- Glyoxylate + H2O + Nicotinamide adenine dinucleotide => 2 H+ + Nicotinamide adenine dinucleotide - reduced + Oxalate in the cytosol. Glyoxylate oxidase, encoded by OIDAAP_03814.
- Glyoxylate + L-Serine <=> Glycine + Hydroxypyruvate in the cytosol. Serine-glyoxilate aminotransferase (EC 2.6.1.45), encoded by OIDAAP_01891.
- Glycine + H2O + O2 => Glyoxylate + Hydrogen peroxide + Ammonium in the cytosol. Glycine oxidase (EC 1.4.3.19, 1.4.3.3), encoded by OIDAAP_03352 or OIDAAP_04230 or OIDAAP_05607.
- Glycolate + O2 => Glyoxylate + Hydrogen peroxide in the cytosol. Glycolate oxidase (EC 1.1.3.15), encoded by OIDAAP_01896 or OIDAAP_02254 or OIDAAP_02686 or OIDAAP_03923 or (OIDAAP_02250 and OIDAAP_02252 and OIDAAP_02254).
- (R)-3-Hydroxybutyryl-CoA <=> Crotonoyl-CoA + H2O in the cytosol. (3R)-3-Hydroxybutanoyl-CoA hydro-lyase (EC 4.2.1.55), encoded by OIDAAP_04170 or OIDAAP_04198 or OIDAAP_05333.
- 2-Hydroxy-3-oxopropanoate + H+ + Nicotinamide adenine dinucleotide phosphate - reduced => (R)-Glycerate + Nicotinamide adenine dinucleotide phosphate in the cytosol. Tartronate semialdehyde reductase (NADP), encoded by OIDAAP_03929.